One subsystem of AGORA2 Escherichia coli 4 1 47FAA, a genome-scale metabolic model of Escherichia coli 4 1 47FAA, version 2.01: 3 reactions and 7 genes.

reaction | equation | compartment | EC | gene rule | PMID
Superoxide Dismutase | 2 H+ + 2 superoxide → Hydrogen peroxide + O2 | cytosol | 1.15.1.1 | HMPREF0986_04353 or HMPREF0986_02420 or HMPREF0986_02409 | -
hydrogen peroxide reductase (thioredoxin) | Hydrogen peroxide + Reduced thioredoxin → 2 H2O + Oxidized thioredoxin | cytosol | 1.11.1.7 | HMPREF0986_04936 | -
Hydrogen-Peroxide:Hydrogen-Peroxide Oxidoreductase Ec:1.11.1.6 | 2 Hydrogen peroxide → 2 H2O + O2 | cytosol | 1.11.1.6 | HMPREF0986_04317 or HMPREF0986_04318 or HMPREF0986_02506 | -

Genes: HMPREF0986_04353, HMPREF0986_02420, HMPREF0986_02409, HMPREF0986_04936, HMPREF0986_04317, HMPREF0986_04318, HMPREF0986_02506

Subsystem: ROS detoxification